A KEGG organism pathway
Organism: Alkalihalobacillus sp. AL-G (Prokaryotes > Bacteria > Bacilli > Alkalihalobacillus)
Genes are placed on KEGG's reference pathway by orthology. The organism may not use every step.
Only part of this genome's gene assignments is listed here.

Reaction sequence 1 (genes listed for only part of it):
Step 1: alpha-D-Glucose => alpha-D-Glucose 6-phosphate. ATP + alpha-D-Glucose <=> ADP + alpha-D-Glucose 6-phosphate (R01786, EC 2.7.1.2). Catalysed by glucokinase: MOJ78_13600.
Step 2: alpha-D-Glucose 6-phosphate <=> D-Fructose 6-phosphate (R13199, EC 5.3.1.9). Catalysed by glucose-6-phosphate isomerase: MOJ78_16835.
Step 3: D-Fructose 6-phosphate => D-Fructose 1,6-bisphosphate. ATP + D-Fructose 6-phosphate <=> ADP + D-Fructose 1,6-bisphosphate (R00756, EC 2.7.1.11). Catalysed by 6-phosphofructokinase 1: pfkA (MOJ78_15195).
Step 4: D-Fructose 1,6-bisphosphate <=> Glycerone phosphate + D-Glyceraldehyde 3-phosphate (R01068, EC 4.1.2.13). Catalysed by fructose-bisphosphate aldolase, class II: fba (MOJ78_19695).
Step 5: Glycerone phosphate <=> D-Glyceraldehyde 3-phosphate. D-Glyceraldehyde 3-phosphate <=> Glycerone phosphate (R01015, EC 5.3.1.1). Catalysed by triosephosphate isomerase (TIM): tpiA (MOJ78_18080).
Step 6: D-Glyceraldehyde 3-phosphate <=> 3-Phospho-D-glyceroyl phosphate. D-Glyceraldehyde 3-phosphate + Orthophosphate + NAD+ <=> 3-Phospho-D-glyceroyl phosphate + NADH + H+ (R01061, EC 1.2.1.12). Catalysed by glyceraldehyde 3-phosphate dehydrogenase (phosphorylating): gap (MOJ78_18090).
Step 7: 3-Phospho-D-glyceroyl phosphate <=> 3-Phospho-D-glycerate. Reaction R01512.
Step 8: 3-Phospho-D-glycerate <=> 2-Phospho-D-glycerate. 2-Phospho-D-glycerate <=> 3-Phospho-D-glycerate (R01518, EC 5.4.2.11, 5.4.2.12). Catalysed by 2,3-bisphosphoglycerate-dependent phosphoglycerate mutase: MOJ78_04830; 2,3-bisphosphoglycerate-independent phosphoglycerate mutase: gpmI (MOJ78_18075).
Step 9: 2-Phospho-D-glycerate <=> Phosphoenolpyruvate. 2-Phospho-D-glycerate <=> Phosphoenolpyruvate + H2O (R00658, EC 4.2.1.11). Catalysed by enolase 1/2/3: eno (MOJ78_18070).
Step 10: Phosphoenolpyruvate => Pyruvate. ATP + Pyruvate <=> ADP + Phosphoenolpyruvate (R00200, EC 2.7.1.40). Catalysed by pyruvate kinase: pyk (MOJ78_15190).

Reaction sequence 2 (genes listed for only part of it):
Step 1: Oxaloacetate => Phosphoenolpyruvate. ATP + Oxaloacetate <=> ADP + Phosphoenolpyruvate + CO2 (R00341, EC 4.1.1.49). Catalysed by phosphoenolpyruvate carboxykinase (ATP): pckA (MOJ78_15755).
Step 2: Phosphoenolpyruvate <=> 2-Phospho-D-glycerate. Reaction R00658 (eno), as in step 9 of reaction sequence 1.
Step 3: 2-Phospho-D-glycerate <=> 3-Phospho-D-glycerate. Reaction R01518 (MOJ78_04830, gpmI), as in step 8 of reaction sequence 1.
Step 4: 3-Phospho-D-glycerate <=> 3-Phospho-D-glyceroyl phosphate. Reaction R01512.
Step 5: 3-Phospho-D-glyceroyl phosphate <=> D-Glyceraldehyde 3-phosphate. Reaction R01061 (gap), as in step 6 of reaction sequence 1.
Step 6: D-Glyceraldehyde 3-phosphate <=> Glycerone phosphate. Reaction R01015 (tpiA), as in step 5 of reaction sequence 1.
Step 7: Glycerone phosphate + D-Glyceraldehyde 3-phosphate <=> D-Fructose 1,6-bisphosphate. Reaction R01068 (fba), as in step 4 of reaction sequence 1.
Step 8: D-Fructose 1,6-bisphosphate => D-Fructose 6-phosphate. D-Fructose 1,6-bisphosphate + H2O <=> D-Fructose 6-phosphate + Orthophosphate (R00762, EC 3.1.3.11). Catalysed by fructose-1,6-bisphosphatase II: glpX (MOJ78_17015), glpX (MOJ78_19680).

Reaction sequence 3:
Step 1: Pyruvate + Thiamin diphosphate => 2-(alpha-Hydroxyethyl)thiamine diphosphate. Pyruvate + Thiamin diphosphate <=> 2-(alpha-Hydroxyethyl)thiamine diphosphate + CO2 (R00014, EC 1.2.4.1). Catalysed by pyruvate dehydrogenase E1 component subunit alpha: pdhA (MOJ78_04405), pdhA (MOJ78_08995); pyruvate dehydrogenase E1 component subunit beta: MOJ78_04410.
Step 2: 2-(alpha-Hydroxyethyl)thiamine diphosphate + Enzyme N6-(lipoyl)lysine <=> [Dihydrolipoyllysine-residue acetyltransferase] S-acetyldihydrolipoyllysine + Thiamin diphosphate (R03270, EC 1.2.4.1). Catalysed by pyruvate dehydrogenase E1 component subunit alpha: pdhA; pyruvate dehydrogenase E1 component subunit beta: MOJ78_04410.
Step 3: [Dihydrolipoyllysine-residue acetyltransferase] S-acetyldihydrolipoyllysine <=> Acetyl-CoA + Enzyme N6-(dihydrolipoyl)lysine. Acetyl-CoA + Enzyme N6-(dihydrolipoyl)lysine <=> CoA + [Dihydrolipoyllysine-residue acetyltransferase] S-acetyldihydrolipoyllysine (R02569, EC 2.3.1.12). Catalysed by pyruvate dehydrogenase E2 component (dihydrolipoyllysine-residue acetyltransferase): MOJ78_09005.
Alternative to steps 1-3: Pyruvate => Acetyl-CoA. Pyruvate + CoA + NAD+ <=> Acetyl-CoA + CO2 + NADH + H+ (R00209, EC 1.2.1.104). Catalysed by pyruvate dehydrogenase E1 component subunit alpha: pdhA; pyruvate dehydrogenase E1 component subunit beta: MOJ78_04410; dihydrolipoyl dehydrogenase: lpdA (MOJ78_04420), lpdA (MOJ78_09010), lpdA (MOJ78_13120); pyruvate dehydrogenase E2 component (dihydrolipoyllysine-residue acetyltransferase): MOJ78_09005. Alternatively: 2 Reduced ferredoxin + Acetyl-CoA + CO2 + 2 H+ <=> 2 Oxidized ferredoxin + Pyruvate + CoA (R01196, EC 1.2.7.11). Catalysed by 2-oxoglutarate/2-oxoacid ferredoxin oxidoreductase subunit alpha: MOJ78_10225; 2-oxoglutarate/2-oxoacid ferredoxin oxidoreductase subunit beta: MOJ78_10230.
Step 4: Enzyme N6-(dihydrolipoyl)lysine <=> Enzyme N6-(lipoyl)lysine. Enzyme N6-(dihydrolipoyl)lysine + NAD+ <=> Enzyme N6-(lipoyl)lysine + NADH + H+ (R07618, EC 1.8.1.4). Catalysed by dihydrolipoyl dehydrogenase: lpdA.

Further reactions:
beta-D-Glucose => beta-D-Glucose 6-phosphate. ATP + beta-D-Glucose <=> ADP + beta-D-Glucose 6-phosphate (R01600, EC 2.7.1.2). Catalysed by glucokinase: MOJ78_13600.
alpha-D-Glucose 6-phosphate <=> beta-D-Glucose 6-phosphate (R02739, EC 5.3.1.9). Catalysed by glucose-6-phosphate isomerase: MOJ78_16835.
alpha-D-Glucose 6-phosphate <=> beta-D-Fructose 6-phosphate (R02740, EC 5.3.1.9). Catalysed by glucose-6-phosphate isomerase: MOJ78_16835.
Acetate => Acetyl-CoA. ATP + Acetate + CoA <=> AMP + Diphosphate + Acetyl-CoA (R00235, EC 6.2.1.1). Catalysed by acetyl-CoA synthetase: acsA (MOJ78_15405).
Acetaldehyde <=> Acetate. Acetaldehyde + NAD+ + H2O <=> Acetate + NADH + H+ (R00710, EC 1.2.1.3). Catalysed by aldehyde dehydrogenase (NAD+): MOJ78_03930, MOJ78_04330.
Ethanol <=> Acetaldehyde. Ethanol + NAD+ <=> Acetaldehyde + NADH + H+ (R00754, EC 1.1.1.1). Catalysed by S-(hydroxymethyl)glutathione dehydrogenase / alcohol dehydrogenase: MOJ78_17505.
D-Glucose 1-phosphate <=> alpha-D-Glucose 6-phosphate (R00959, EC 5.4.2.2). Catalysed by phosphoglucomutase: MOJ78_03750.
D-Glucose => alpha-D-Glucose 6-phosphate. Protein N(pi)-phospho-L-histidine + D-Glucose <=> Protein histidine + alpha-D-Glucose 6-phosphate (R02738, EC 2.7.1.199). Catalysed by glucose PTS system EIICBA or EIICB component: ptsG (MOJ78_14830).

This pathway is Glycolysis / Gluconeogenesis - Alkalihalobacillus sp. AL-G.
KEGG pathway alkg00010
Class: Metabolism > Carbohydrate metabolism

Modules complete in this genome:
Glycolysis, core module involving three-carbon compounds (M00002)
Gluconeogenesis, oxaloacetate => fructose-6P (M00003)
Glycolysis (Embden-Meyerhof pathway), glucose => pyruvate (M00001)
Pyruvate oxidation, pyruvate => acetyl-CoA (M00307)
